AGORA2 Streptococcus intermedius F0413: Nucleotide salvage pathway
Organism: Streptococcus intermedius F0413
4 reactions and 6 genes.

- Adenine + 5-Phospho-alpha-D-ribose 1-diphosphate -> AMP + Diphosphate in the cytosol. Adenine Phosphoribosyltransferase (EC 2.4.2.7, 2.4.2.8), encoded by HMPREF9177_RS00955 or WP_003072179.1.
- Guanine + 5-Phospho-alpha-D-ribose 1-diphosphate -> GMP + Diphosphate in the cytosol. Guanine Phosphoribosyltransferase (EC 2.4.2.22, 2.4.2.7, 2.4.2.8), encoded by HMPREF9177_RS09625.
- Hypoxanthine + 5-Phospho-alpha-D-ribose 1-diphosphate -> IMP + Diphosphate in the cytosol. Hypoxanthine Phosphoribosyltransferase (Hypoxanthine) (EC 2.4.2.8), encoded by HMPREF9177_RS09625.
- 5-Phospho-alpha-D-ribose 1-diphosphate + uracil -> Diphosphate + UMP in the cytosol. uracil phosphoribosyltransferase (EC 2.4.2.9), encoded by HMPREF9177_RS02810 and (HMPREF9177_RS02810 or HMPREF9177_RS04530 or upp).